Beta-Glucoside Metabolism in Lactiplantibacillus plantarum WCFS1
Subsystem of Lactobacillus plantarum WCFS1 SEED model (ModelSEED/ProjectNotebooks), a genome-scale metabolic model of Lactiplantibacillus plantarum WCFS1. It holds 3 reactions and 11 genes.

- H2O + Salicin-6P ⇌ beta-D-Glucose 6-phosphate + Saligenin in the cytosol. Salicin 6-phosphate glucohydrolase (EC 3.2.1.86), encoded by peg.1159 or (peg.2289 and peg.2290) or peg.2465 or peg.2566 or peg.2853 or (peg.2865 and peg.2866) or peg.368 or peg.764.
- H2O + Arbutin-6P ⇌ Quinol + beta-D-Glucose 6-phosphate in the cytosol. Arbutin 6-phosphate glucohydrolase (EC 3.2.1.86), encoded by peg.1159 or (peg.2289 and peg.2290) or peg.2465 or peg.2566 or peg.2853 or (peg.2865 and peg.2866) or peg.368 or peg.764.
- H2O + CELB ⇌ 2 beta-D-Glucose in the cytosol. beta-D-Glucoside glucohydrolase (EC 3.2.1.21), encoded by peg.2566 or peg.2853 or peg.2866 or peg.2957.